999422.3 (emmamglass/ProbioticsAndWomensHealth): Drug metabolism - other enzymes
Organism: Segatella maculosa OT 289
9 reactions and 10 genes.
The model file names no subsystems; reactions are grouped by the subsystem or pathway that their identifiers have in BiGG, VMH, KEGG or MetaCyc, so a group may be only a fragment of its pathway.
The model names genes by KEGG entries, such as poc:NCTC13071_01362. These are probably homologs, not this organism's own genes.

1. 5-fluorouridine:phosphate alpha-D-ribosyltransferase, EC 2.4.2.3
   Ribose 1-phosphate + 5-FU → 5-Fluorouridine + Phosphate  (cytosol)
   Genes: poc:NCTC13071_01362

2. ATP:5-fluorouridine 5'-phosphotransferase, EC 2.7.1.48
   ATP + 5-Fluorouridine ⇌ 5-Fluorouridine monophosphate + ADP + H+  (cytosol)
   Genes: poc:NCTC13071_00590 or poc:NCTC13071_00285

3. 5'-deoxy-5-fluorocytidine aminohydrolase, EC 3.5.4.5
   5'-Deoxy-5-fluorocytidine + H2O + H+ ⇌ Doxifluridine + NH3  (cytosol)
   Genes: poc:NCTC13071_02202 or dau:Daud_2046

4. ATP:5-fluorodeoxyuridine 5'-phosphotransferase, EC 2.7.1.21
   Floxuridine + ATP ⇌ 5-Fluorodeoxyuridine monophosphate + ADP + H+  (cytosol)
   Genes: poc:NCTC13071_02265

5. 6-Methylthiopurine 5'-Monophosphate Ribonucleotide:Diphosphate Phospho-D-Ribosyltransferase, EC 2.4.2.8
   6-Methylmercaptopurine + PRPP ⇌ 6-Methylthioinosine-5'-monophosphate + PPi + H+  (cytosol)
   Genes: poc:NCTC13071_02333

6. 6-Thioinosine 5'-Monophosphate:Diphosphate Phospho-D-Ribosyltransferase, EC 2.4.2.8
   Mercaptopurine + PRPP ⇌ 6-Thioinosine 5'-monophosphate + PPi + H+  (cytosol)
   Genes: poc:NCTC13071_02333

7. 6-thioinosine 5'-monophosphate:NAD+ oxidoreductase, EC 1.1.1.205
   6-Thioinosine 5'-monophosphate + H2O + NAD ⇌ 6-Thioxanthine 5'-monophosphate + NADH + H+  (cytosol)
   Genes: cef:CE0608 or poc:NCTC13071_00691

8. 6-Thioxanthine 5'-Monophosphate:L-Glutamine Amido-Ligase (Amp-Forming), EC 6.3.5.2
   6-Thioxanthine 5'-monophosphate + H2O + ATP + L-Glutamine ⇌ 6-Thioguanosine monophosphate + PPi + AMP + L-Glutamate + 3 H+  (cytosol)
   Genes: poc:NCTC13071_01941

9. 6-Thioguanosine Monophosphate:Diphosphate Phospho-D-Ribosyltransferase, EC 2.4.2.8
   Thioguanine + PRPP ⇌ PPi + H+ + 6-Thioguanosine monophosphate  (cytosol)
   Genes: poc:NCTC13071_02333